One subsystem of genome-scale metabolic model for Pseudomonas aeruginosa PAO1 (medeirosfilho1/Integration-paeruginosa), a genome-scale metabolic model of Pseudomonas aeruginosa PAO1: 1187 reactions and 48 genes (part 17 of 19).

reaction | equation | compartment | EC | gene rule | PMID
Lipid A GlcNI C3 C10:0(3-OH) hydrolysis | H2O [periplasm] + Pseudomonas aeruginosa O5 lipopolysaccharide||modified Lipid A|GlcNI-C2-C12:0-secondary-C12:0(2-OH)|GlcNI-C3-C10:0|GlcNII-C2prime-C12:0-secondary-C12:0(2-OH)|GlcNII-C3prime-C10:0|GlcNII-C1prime-AraN [extracellular] -> H+ [periplasm] + Pseudomonas aeruginosa O5 lipopolysaccharide||modified Lipid A|GlcNI-C2-C12:0-secondary-C12:0(2-OH)|GlcNI-C3|GlcNII-C2prime-C12:0-secondary-C12:0(2-OH)|GlcNII-C3prime-C10:0|GlcNII-C1prime-AraN [extracellular] + (R)-3-hydroxydecanoate [periplasm] | several | - | pagL | -
Lipid A GlcNII C3-prime palmitoyltransferase (PE, outer leaflet of ourter membrane) | phosphatidylethanolamine dihexadecanoyl [periplasm] + Pseudomonas aeruginosa O5 lipopolysaccharide||modified Lipid A|GlcNI-C2-C12:0-secondary-C12:0(2-OH)|GlcNI-C3|GlcNII-C2prime-C12:0-secondary-C12:0(2-OH)|GlcNII-C3prime-C10:0|GlcNII-C1prime-AraN [extracellular] -> 2-Acyl-sn-glycero-3-phosphoethanolamine (n-C16:0) [periplasm] + Pseudomonas aeruginosa O5 lipopolysaccharide||modified Lipid A|GlcNI-C2-C12:0-secondary-C12:0(2-OH)|GlcNI-C3|GlcNII-C2prime-C12:0-secondary-C12:0(2-OH)|GlcNII-C3prime-C10:0-secondary-C16:0|GlcNII-C1prime-AraN [extracellular] | several | - | PA1343 | -
Lipid A GlcNII C3-prime palmitoyltransferase (PG, outer leaflet of ourter membrane) | Phosphatidylglycerol dihexadecanoyl [periplasm] + Pseudomonas aeruginosa O5 lipopolysaccharide||modified Lipid A|GlcNI-C2-C12:0-secondary-C12:0(2-OH)|GlcNI-C3|GlcNII-C2prime-C12:0-secondary-C12:0(2-OH)|GlcNII-C3prime-C10:0|GlcNII-C1prime-AraN [extracellular] -> 2-Acyl-sn-glycero-3-phosphoglycerol hexadecanoyl [periplasm] + Pseudomonas aeruginosa O5 lipopolysaccharide||modified Lipid A|GlcNI-C2-C12:0-secondary-C12:0(2-OH)|GlcNI-C3|GlcNII-C2prime-C12:0-secondary-C12:0(2-OH)|GlcNII-C3prime-C10:0-secondary-C16:0|GlcNII-C1prime-AraN [extracellular] | several | - | PA1343 | -
Lipid A GlcNII C3-prime palmitoyltransferase (PC, outer leaflet of ourter membrane) | Pseudomonas aeruginosa O5 lipopolysaccharide||modified Lipid A|GlcNI-C2-C12:0-secondary-C12:0(2-OH)|GlcNI-C3|GlcNII-C2prime-C12:0-secondary-C12:0(2-OH)|GlcNII-C3prime-C10:0|GlcNII-C1prime-AraN [extracellular] + 1,2-Dihexadecanoyl-sn-glycero-3-phosphocholine [periplasm] -> Pseudomonas aeruginosa O5 lipopolysaccharide||modified Lipid A|GlcNI-C2-C12:0-secondary-C12:0(2-OH)|GlcNI-C3|GlcNII-C2prime-C12:0-secondary-C12:0(2-OH)|GlcNII-C3prime-C10:0-secondary-C16:0|GlcNII-C1prime-AraN [extracellular] + 2-Acyl-sn-glycero-3-phosphocholine hexadecanoyl [periplasm] | several | - | PA1343 | -
Lipid A GlcNI C3 C10:0(3-OH) hydrolysis | H2O [periplasm] + Pseudomonas aeruginosa O5 lipopolysaccharide||modified Lipid A|GlcNI-C2-C12:0-secondary-C12:0|GlcNI-C3-C10:0|GlcNII-C2prime-C12:0-secondary-C12:0|GlcNII-C3prime-C10:0|GlcNI-C1-AraN GlcNII-C1prime-AraN [extracellular] -> H+ [periplasm] + Pseudomonas aeruginosa O5 lipopolysaccharide||modified Lipid A|GlcNI-C2-C12:0-secondary-C12:0|GlcNI-C3|GlcNII-C2prime-C12:0-secondary-C12:0|GlcNII-C3prime-C10:0|GlcNI-C1-AraN GlcNII-C1prime-AraN [extracellular] + (R)-3-hydroxydecanoate [periplasm] | several | - | pagL | -
Lipid A GlcNII C3-prime palmitoyltransferase (PE, outer leaflet of ourter membrane) | phosphatidylethanolamine dihexadecanoyl [periplasm] + Pseudomonas aeruginosa O5 lipopolysaccharide||modified Lipid A|GlcNI-C2-C12:0-secondary-C12:0|GlcNI-C3|GlcNII-C2prime-C12:0-secondary-C12:0|GlcNII-C3prime-C10:0|GlcNI-C1-AraN GlcNII-C1prime-AraN [extracellular] -> 2-Acyl-sn-glycero-3-phosphoethanolamine (n-C16:0) [periplasm] + Pseudomonas aeruginosa O5 lipopolysaccharide||modified Lipid A|GlcNI-C2-C12:0-secondary-C12:0|GlcNI-C3|GlcNII-C2prime-C12:0-secondary-C12:0|GlcNII-C3prime-C10:0-secondary-C16:0|GlcNI-C1-AraN GlcNII-C1prime-AraN [extracellular] | several | - | PA1343 | -
Lipid A GlcNII C3-prime palmitoyltransferase (PG, outer leaflet of ourter membrane) | Phosphatidylglycerol dihexadecanoyl [periplasm] + Pseudomonas aeruginosa O5 lipopolysaccharide||modified Lipid A|GlcNI-C2-C12:0-secondary-C12:0|GlcNI-C3|GlcNII-C2prime-C12:0-secondary-C12:0|GlcNII-C3prime-C10:0|GlcNI-C1-AraN GlcNII-C1prime-AraN [extracellular] -> 2-Acyl-sn-glycero-3-phosphoglycerol hexadecanoyl [periplasm] + Pseudomonas aeruginosa O5 lipopolysaccharide||modified Lipid A|GlcNI-C2-C12:0-secondary-C12:0|GlcNI-C3|GlcNII-C2prime-C12:0-secondary-C12:0|GlcNII-C3prime-C10:0-secondary-C16:0|GlcNI-C1-AraN GlcNII-C1prime-AraN [extracellular] | several | - | PA1343 | -
Lipid A GlcNII C3-prime palmitoyltransferase (PC, outer leaflet of ourter membrane) | Pseudomonas aeruginosa O5 lipopolysaccharide||modified Lipid A|GlcNI-C2-C12:0-secondary-C12:0|GlcNI-C3|GlcNII-C2prime-C12:0-secondary-C12:0|GlcNII-C3prime-C10:0|GlcNI-C1-AraN GlcNII-C1prime-AraN [extracellular] + 1,2-Dihexadecanoyl-sn-glycero-3-phosphocholine [periplasm] -> Pseudomonas aeruginosa O5 lipopolysaccharide||modified Lipid A|GlcNI-C2-C12:0-secondary-C12:0|GlcNI-C3|GlcNII-C2prime-C12:0-secondary-C12:0|GlcNII-C3prime-C10:0-secondary-C16:0|GlcNI-C1-AraN GlcNII-C1prime-AraN [extracellular] + 2-Acyl-sn-glycero-3-phosphocholine hexadecanoyl [periplasm] | several | - | PA1343 | -
Lipid A GlcNI C3 C10:0(3-OH) hydrolysis | H2O [periplasm] + Pseudomonas aeruginosa O5 lipopolysaccharide||modified Lipid A|GlcNI-C2-C12:0-secondary-C12:0(2-OH)|GlcNI-C3-C10:0|GlcNII-C2prime-C12:0-secondary-C12:0|GlcNII-C3prime-C10:0|GlcNII-C1prime-AraN [extracellular] -> H+ [periplasm] + Pseudomonas aeruginosa O5 lipopolysaccharide||modified Lipid A|GlcNI-C2-C12:0-secondary-C12:0(2-OH)|GlcNI-C3|GlcNII-C2prime-C12:0-secondary-C12:0|GlcNII-C3prime-C10:0|GlcNII-C1prime-AraN [extracellular] + (R)-3-hydroxydecanoate [periplasm] | several | - | pagL | -
Lipid A GlcNII C3-prime palmitoyltransferase (PE, outer leaflet of ourter membrane) | phosphatidylethanolamine dihexadecanoyl [periplasm] + Pseudomonas aeruginosa O5 lipopolysaccharide||modified Lipid A|GlcNI-C2-C12:0-secondary-C12:0(2-OH)|GlcNI-C3|GlcNII-C2prime-C12:0-secondary-C12:0|GlcNII-C3prime-C10:0|GlcNII-C1prime-AraN [extracellular] -> 2-Acyl-sn-glycero-3-phosphoethanolamine (n-C16:0) [periplasm] + Pseudomonas aeruginosa O5 lipopolysaccharide||modified Lipid A|GlcNI-C2-C12:0-secondary-C12:0(2-OH)|GlcNI-C3|GlcNII-C2prime-C12:0-secondary-C12:0|GlcNII-C3prime-C10:0-secondary-C16:0|GlcNII-C1prime-AraN [extracellular] | several | - | PA1343 | -
Lipid A GlcNII C3-prime palmitoyltransferase (PG, outer leaflet of ourter membrane) | Phosphatidylglycerol dihexadecanoyl [periplasm] + Pseudomonas aeruginosa O5 lipopolysaccharide||modified Lipid A|GlcNI-C2-C12:0-secondary-C12:0(2-OH)|GlcNI-C3|GlcNII-C2prime-C12:0-secondary-C12:0|GlcNII-C3prime-C10:0|GlcNII-C1prime-AraN [extracellular] -> 2-Acyl-sn-glycero-3-phosphoglycerol hexadecanoyl [periplasm] + Pseudomonas aeruginosa O5 lipopolysaccharide||modified Lipid A|GlcNI-C2-C12:0-secondary-C12:0(2-OH)|GlcNI-C3|GlcNII-C2prime-C12:0-secondary-C12:0|GlcNII-C3prime-C10:0-secondary-C16:0|GlcNII-C1prime-AraN [extracellular] | several | - | PA1343 | -
Lipid A GlcNII C3-prime palmitoyltransferase (PC, outer leaflet of ourter membrane) | Pseudomonas aeruginosa O5 lipopolysaccharide||modified Lipid A|GlcNI-C2-C12:0-secondary-C12:0(2-OH)|GlcNI-C3|GlcNII-C2prime-C12:0-secondary-C12:0|GlcNII-C3prime-C10:0|GlcNII-C1prime-AraN [extracellular] + 1,2-Dihexadecanoyl-sn-glycero-3-phosphocholine [periplasm] -> Pseudomonas aeruginosa O5 lipopolysaccharide||modified Lipid A|GlcNI-C2-C12:0-secondary-C12:0(2-OH)|GlcNI-C3|GlcNII-C2prime-C12:0-secondary-C12:0|GlcNII-C3prime-C10:0-secondary-C16:0|GlcNII-C1prime-AraN [extracellular] + 2-Acyl-sn-glycero-3-phosphocholine hexadecanoyl [periplasm] | several | - | PA1343 | -
Lipid A GlcNII C3-prime palmitoyltransferase (PE, outer leaflet of ourter membrane) | phosphatidylethanolamine dihexadecanoyl [periplasm] + Pseudomonas aeruginosa O5 lipopolysaccharide||modified Lipid A|GlcNI-C2-C12:0-secondary-C12:0(2-OH)|GlcNI-C3-C10:0|GlcNII-C2prime-C12:0-secondary-C12:0(2-OH)|GlcNII-C3prime-C10:0|GlcNI-C1-AraN GlcNII-C1prime-AraN [extracellular] -> 2-Acyl-sn-glycero-3-phosphoethanolamine (n-C16:0) [periplasm] + Pseudomonas aeruginosa O5 lipopolysaccharide||modified Lipid A|GlcNI-C2-C12:0-secondary-C12:0(2-OH)|GlcNI-C3-C10:0|GlcNII-C2prime-C12:0-secondary-C12:0(2-OH)|GlcNII-C3prime-C10:0-secondary-C16:0|GlcNI-C1-AraN GlcNII-C1prime-AraN [extracellular] | several | - | PA1343 | -
Lipid A GlcNI C3 C10:0(3-OH) hydrolysis | H2O [periplasm] + Pseudomonas aeruginosa O5 lipopolysaccharide||modified Lipid A|GlcNI-C2-C12:0-secondary-C12:0(2-OH)|GlcNI-C3-C10:0|GlcNII-C2prime-C12:0-secondary-C12:0(2-OH)|GlcNII-C3prime-C10:0-secondary-C16:0|GlcNI-C1-AraN GlcNII-C1prime-AraN [extracellular] -> H+ [periplasm] + Pseudomonas aeruginosa O5 lipopolysaccharide||modified Lipid A|GlcNI-C2-C12:0-secondary-C12:0(2-OH)|GlcNI-C3|GlcNII-C2prime-C12:0-secondary-C12:0(2-OH)|GlcNII-C3prime-C10:0-secondary-C16:0|GlcNI-C1-AraN GlcNII-C1prime-AraN [extracellular] + (R)-3-hydroxydecanoate [periplasm] | several | - | pagL | -
Lipid A GlcNII C3-prime palmitoyltransferase (PG, outer leaflet of ourter membrane) | Phosphatidylglycerol dihexadecanoyl [periplasm] + Pseudomonas aeruginosa O5 lipopolysaccharide||modified Lipid A|GlcNI-C2-C12:0-secondary-C12:0(2-OH)|GlcNI-C3-C10:0|GlcNII-C2prime-C12:0-secondary-C12:0(2-OH)|GlcNII-C3prime-C10:0|GlcNI-C1-AraN GlcNII-C1prime-AraN [extracellular] -> 2-Acyl-sn-glycero-3-phosphoglycerol hexadecanoyl [periplasm] + Pseudomonas aeruginosa O5 lipopolysaccharide||modified Lipid A|GlcNI-C2-C12:0-secondary-C12:0(2-OH)|GlcNI-C3-C10:0|GlcNII-C2prime-C12:0-secondary-C12:0(2-OH)|GlcNII-C3prime-C10:0-secondary-C16:0|GlcNI-C1-AraN GlcNII-C1prime-AraN [extracellular] | several | - | PA1343 | -
Lipid A GlcNII C3-prime palmitoyltransferase (PC, outer leaflet of ourter membrane) | Pseudomonas aeruginosa O5 lipopolysaccharide||modified Lipid A|GlcNI-C2-C12:0-secondary-C12:0(2-OH)|GlcNI-C3-C10:0|GlcNII-C2prime-C12:0-secondary-C12:0(2-OH)|GlcNII-C3prime-C10:0|GlcNI-C1-AraN GlcNII-C1prime-AraN [extracellular] + 1,2-Dihexadecanoyl-sn-glycero-3-phosphocholine [periplasm] -> Pseudomonas aeruginosa O5 lipopolysaccharide||modified Lipid A|GlcNI-C2-C12:0-secondary-C12:0(2-OH)|GlcNI-C3-C10:0|GlcNII-C2prime-C12:0-secondary-C12:0(2-OH)|GlcNII-C3prime-C10:0-secondary-C16:0|GlcNI-C1-AraN GlcNII-C1prime-AraN [extracellular] + 2-Acyl-sn-glycero-3-phosphocholine hexadecanoyl [periplasm] | several | - | PA1343 | -
Lipid A GlcNII C3-prime palmitoyltransferase (PE, outer leaflet of ourter membrane) | phosphatidylethanolamine dihexadecanoyl [periplasm] + Pseudomonas aeruginosa O5 lipopolysaccharide||modified Lipid A|GlcNI-C2-C12:0-secondary-C12:0|GlcNI-C3-C10:0|GlcNII-C2prime-C12:0-secondary-C12:0(2-OH)|GlcNII-C3prime-C10:0|GlcNI-C1-AraN GlcNII-C1prime-AraN [extracellular] -> 2-Acyl-sn-glycero-3-phosphoethanolamine (n-C16:0) [periplasm] + Pseudomonas aeruginosa O5 lipopolysaccharide||modified Lipid A|GlcNI-C2-C12:0-secondary-C12:0|GlcNI-C3-C10:0|GlcNII-C2prime-C12:0-secondary-C12:0(2-OH)|GlcNII-C3prime-C10:0-secondary-C16:0|GlcNI-C1-AraN GlcNII-C1prime-AraN [extracellular] | several | - | PA1343 | -
Lipid A GlcNI C3 C10:0(3-OH) hydrolysis | H2O [periplasm] + Pseudomonas aeruginosa O5 lipopolysaccharide||modified Lipid A|GlcNI-C2-C12:0-secondary-C12:0|GlcNI-C3-C10:0|GlcNII-C2prime-C12:0-secondary-C12:0(2-OH)|GlcNII-C3prime-C10:0-secondary-C16:0|GlcNI-C1-AraN GlcNII-C1prime-AraN [extracellular] -> H+ [periplasm] + Pseudomonas aeruginosa O5 lipopolysaccharide||modified Lipid A|GlcNI-C2-C12:0-secondary-C12:0|GlcNI-C3|GlcNII-C2prime-C12:0-secondary-C12:0(2-OH)|GlcNII-C3prime-C10:0-secondary-C16:0|GlcNI-C1-AraN GlcNII-C1prime-AraN [extracellular] + (R)-3-hydroxydecanoate [periplasm] | several | - | pagL | -
Lipid A GlcNII C3-prime palmitoyltransferase (PG, outer leaflet of ourter membrane) | Phosphatidylglycerol dihexadecanoyl [periplasm] + Pseudomonas aeruginosa O5 lipopolysaccharide||modified Lipid A|GlcNI-C2-C12:0-secondary-C12:0|GlcNI-C3-C10:0|GlcNII-C2prime-C12:0-secondary-C12:0(2-OH)|GlcNII-C3prime-C10:0|GlcNI-C1-AraN GlcNII-C1prime-AraN [extracellular] -> 2-Acyl-sn-glycero-3-phosphoglycerol hexadecanoyl [periplasm] + Pseudomonas aeruginosa O5 lipopolysaccharide||modified Lipid A|GlcNI-C2-C12:0-secondary-C12:0|GlcNI-C3-C10:0|GlcNII-C2prime-C12:0-secondary-C12:0(2-OH)|GlcNII-C3prime-C10:0-secondary-C16:0|GlcNI-C1-AraN GlcNII-C1prime-AraN [extracellular] | several | - | PA1343 | -
Lipid A GlcNII C3-prime palmitoyltransferase (PC, outer leaflet of ourter membrane) | Pseudomonas aeruginosa O5 lipopolysaccharide||modified Lipid A|GlcNI-C2-C12:0-secondary-C12:0|GlcNI-C3-C10:0|GlcNII-C2prime-C12:0-secondary-C12:0(2-OH)|GlcNII-C3prime-C10:0|GlcNI-C1-AraN GlcNII-C1prime-AraN [extracellular] + 1,2-Dihexadecanoyl-sn-glycero-3-phosphocholine [periplasm] -> Pseudomonas aeruginosa O5 lipopolysaccharide||modified Lipid A|GlcNI-C2-C12:0-secondary-C12:0|GlcNI-C3-C10:0|GlcNII-C2prime-C12:0-secondary-C12:0(2-OH)|GlcNII-C3prime-C10:0-secondary-C16:0|GlcNI-C1-AraN GlcNII-C1prime-AraN [extracellular] + 2-Acyl-sn-glycero-3-phosphocholine hexadecanoyl [periplasm] | several | - | PA1343 | -
Lipid A GlcNII C3-prime palmitoyltransferase (PE, outer leaflet of ourter membrane) | phosphatidylethanolamine dihexadecanoyl [periplasm] + Pseudomonas aeruginosa O5 lipopolysaccharide||modified Lipid A|GlcNI-C2-C12:0-secondary-C12:0(2-OH)|GlcNI-C3-C10:0|GlcNII-C2prime-C12:0-secondary-C12:0|GlcNII-C3prime-C10:0|GlcNI-C1-AraN [extracellular] -> 2-Acyl-sn-glycero-3-phosphoethanolamine (n-C16:0) [periplasm] + Pseudomonas aeruginosa O5 lipopolysaccharide||modified Lipid A|GlcNI-C2-C12:0-secondary-C12:0(2-OH)|GlcNI-C3-C10:0|GlcNII-C2prime-C12:0-secondary-C12:0|GlcNII-C3prime-C10:0-secondary-C16:0|GlcNI-C1-AraN [extracellular] | several | - | PA1343 | -
Lipid A GlcNI C3 C10:0(3-OH) hydrolysis | H2O [periplasm] + Pseudomonas aeruginosa O5 lipopolysaccharide||modified Lipid A|GlcNI-C2-C12:0-secondary-C12:0(2-OH)|GlcNI-C3-C10:0|GlcNII-C2prime-C12:0-secondary-C12:0|GlcNII-C3prime-C10:0-secondary-C16:0|GlcNI-C1-AraN [extracellular] -> H+ [periplasm] + Pseudomonas aeruginosa O5 lipopolysaccharide||modified Lipid A|GlcNI-C2-C12:0-secondary-C12:0(2-OH)|GlcNI-C3|GlcNII-C2prime-C12:0-secondary-C12:0|GlcNII-C3prime-C10:0-secondary-C16:0|GlcNI-C1-AraN [extracellular] + (R)-3-hydroxydecanoate [periplasm] | several | - | pagL | -
Lipid A GlcNII C3-prime palmitoyltransferase (PG, outer leaflet of ourter membrane) | Phosphatidylglycerol dihexadecanoyl [periplasm] + Pseudomonas aeruginosa O5 lipopolysaccharide||modified Lipid A|GlcNI-C2-C12:0-secondary-C12:0(2-OH)|GlcNI-C3-C10:0|GlcNII-C2prime-C12:0-secondary-C12:0|GlcNII-C3prime-C10:0|GlcNI-C1-AraN [extracellular] -> 2-Acyl-sn-glycero-3-phosphoglycerol hexadecanoyl [periplasm] + Pseudomonas aeruginosa O5 lipopolysaccharide||modified Lipid A|GlcNI-C2-C12:0-secondary-C12:0(2-OH)|GlcNI-C3-C10:0|GlcNII-C2prime-C12:0-secondary-C12:0|GlcNII-C3prime-C10:0-secondary-C16:0|GlcNI-C1-AraN [extracellular] | several | - | PA1343 | -
Lipid A GlcNII C3-prime palmitoyltransferase (PC, outer leaflet of ourter membrane) | Pseudomonas aeruginosa O5 lipopolysaccharide||modified Lipid A|GlcNI-C2-C12:0-secondary-C12:0(2-OH)|GlcNI-C3-C10:0|GlcNII-C2prime-C12:0-secondary-C12:0|GlcNII-C3prime-C10:0|GlcNI-C1-AraN [extracellular] + 1,2-Dihexadecanoyl-sn-glycero-3-phosphocholine [periplasm] -> Pseudomonas aeruginosa O5 lipopolysaccharide||modified Lipid A|GlcNI-C2-C12:0-secondary-C12:0(2-OH)|GlcNI-C3-C10:0|GlcNII-C2prime-C12:0-secondary-C12:0|GlcNII-C3prime-C10:0-secondary-C16:0|GlcNI-C1-AraN [extracellular] + 2-Acyl-sn-glycero-3-phosphocholine hexadecanoyl [periplasm] | several | - | PA1343 | -
Lipid A GlcNII C3-prime palmitoyltransferase (PE, outer leaflet of ourter membrane) | phosphatidylethanolamine dihexadecanoyl [periplasm] + Pseudomonas aeruginosa O5 lipopolysaccharide||modified Lipid A|GlcNI-C2-C12:0-secondary-C12:0|GlcNI-C3-C10:0|GlcNII-C2prime-C12:0|GlcNII-C3prime-C10:0|no AraN [extracellular] -> 2-Acyl-sn-glycero-3-phosphoethanolamine (n-C16:0) [periplasm] + Pseudomonas aeruginosa O5 lipopolysaccharide||modified Lipid A|GlcNI-C2-C12:0-secondary-C12:0|GlcNI-C3-C10:0|GlcNII-C2prime-C12:0|GlcNII-C3prime-C10:0-secondary-C16:0|no AraN [extracellular] | several | - | PA1343 | -
Lipid A GlcNI C3 C10:0(3-OH) hydrolysis | H2O [periplasm] + Pseudomonas aeruginosa O5 lipopolysaccharide||modified Lipid A|GlcNI-C2-C12:0-secondary-C12:0|GlcNI-C3-C10:0|GlcNII-C2prime-C12:0|GlcNII-C3prime-C10:0-secondary-C16:0|no AraN [extracellular] -> H+ [periplasm] + Pseudomonas aeruginosa O5 lipopolysaccharide||modified Lipid A|GlcNI-C2-C12:0-secondary-C12:0|GlcNI-C3|GlcNII-C2prime-C12:0|GlcNII-C3prime-C10:0-secondary-C16:0|no AraN [extracellular] + (R)-3-hydroxydecanoate [periplasm] | several | - | pagL | -
Lipid A GlcNII C3-prime palmitoyltransferase (PG, outer leaflet of ourter membrane) | Phosphatidylglycerol dihexadecanoyl [periplasm] + Pseudomonas aeruginosa O5 lipopolysaccharide||modified Lipid A|GlcNI-C2-C12:0-secondary-C12:0|GlcNI-C3-C10:0|GlcNII-C2prime-C12:0|GlcNII-C3prime-C10:0|no AraN [extracellular] -> 2-Acyl-sn-glycero-3-phosphoglycerol hexadecanoyl [periplasm] + Pseudomonas aeruginosa O5 lipopolysaccharide||modified Lipid A|GlcNI-C2-C12:0-secondary-C12:0|GlcNI-C3-C10:0|GlcNII-C2prime-C12:0|GlcNII-C3prime-C10:0-secondary-C16:0|no AraN [extracellular] | several | - | PA1343 | -
Lipid A GlcNII C3-prime palmitoyltransferase (PC, outer leaflet of ourter membrane) | Pseudomonas aeruginosa O5 lipopolysaccharide||modified Lipid A|GlcNI-C2-C12:0-secondary-C12:0|GlcNI-C3-C10:0|GlcNII-C2prime-C12:0|GlcNII-C3prime-C10:0|no AraN [extracellular] + 1,2-Dihexadecanoyl-sn-glycero-3-phosphocholine [periplasm] -> Pseudomonas aeruginosa O5 lipopolysaccharide||modified Lipid A|GlcNI-C2-C12:0-secondary-C12:0|GlcNI-C3-C10:0|GlcNII-C2prime-C12:0|GlcNII-C3prime-C10:0-secondary-C16:0|no AraN [extracellular] + 2-Acyl-sn-glycero-3-phosphocholine hexadecanoyl [periplasm] | several | - | PA1343 | -
Lipid A GlcNII C3-prime palmitoyltransferase (PE, outer leaflet of ourter membrane) | phosphatidylethanolamine dihexadecanoyl [periplasm] + Pseudomonas aeruginosa O5 lipopolysaccharide||modified Lipid A|GlcNI-C2-C12:0-secondary-C12:0(2-OH)|GlcNI-C3-C10:0|GlcNII-C2prime-C12:0-secondary-C12:0(2-OH)|GlcNII-C3prime-C10:0|no AraN [extracellular] -> 2-Acyl-sn-glycero-3-phosphoethanolamine (n-C16:0) [periplasm] + Pseudomonas aeruginosa O5 lipopolysaccharide||modified Lipid A|GlcNI-C2-C12:0-secondary-C12:0(2-OH)|GlcNI-C3-C10:0|GlcNII-C2prime-C12:0-secondary-C12:0(2-OH)|GlcNII-C3prime-C10:0-secondary-C16:0|no AraN [extracellular] | several | - | PA1343 | -
Lipid A GlcNI C3 C10:0(3-OH) hydrolysis | H2O [periplasm] + Pseudomonas aeruginosa O5 lipopolysaccharide||modified Lipid A|GlcNI-C2-C12:0-secondary-C12:0(2-OH)|GlcNI-C3-C10:0|GlcNII-C2prime-C12:0-secondary-C12:0(2-OH)|GlcNII-C3prime-C10:0-secondary-C16:0|no AraN [extracellular] -> H+ [periplasm] + Pseudomonas aeruginosa O5 lipopolysaccharide||modified Lipid A|GlcNI-C2-C12:0-secondary-C12:0(2-OH)|GlcNI-C3|GlcNII-C2prime-C12:0-secondary-C12:0(2-OH)|GlcNII-C3prime-C10:0-secondary-C16:0|no AraN [extracellular] + (R)-3-hydroxydecanoate [periplasm] | several | - | pagL | -
Lipid A GlcNII C3-prime palmitoyltransferase (PG, outer leaflet of ourter membrane) | Phosphatidylglycerol dihexadecanoyl [periplasm] + Pseudomonas aeruginosa O5 lipopolysaccharide||modified Lipid A|GlcNI-C2-C12:0-secondary-C12:0(2-OH)|GlcNI-C3-C10:0|GlcNII-C2prime-C12:0-secondary-C12:0(2-OH)|GlcNII-C3prime-C10:0|no AraN [extracellular] -> 2-Acyl-sn-glycero-3-phosphoglycerol hexadecanoyl [periplasm] + Pseudomonas aeruginosa O5 lipopolysaccharide||modified Lipid A|GlcNI-C2-C12:0-secondary-C12:0(2-OH)|GlcNI-C3-C10:0|GlcNII-C2prime-C12:0-secondary-C12:0(2-OH)|GlcNII-C3prime-C10:0-secondary-C16:0|no AraN [extracellular] | several | - | PA1343 | -
Lipid A GlcNII C3-prime palmitoyltransferase (PC, outer leaflet of ourter membrane) | Pseudomonas aeruginosa O5 lipopolysaccharide||modified Lipid A|GlcNI-C2-C12:0-secondary-C12:0(2-OH)|GlcNI-C3-C10:0|GlcNII-C2prime-C12:0-secondary-C12:0(2-OH)|GlcNII-C3prime-C10:0|no AraN [extracellular] + 1,2-Dihexadecanoyl-sn-glycero-3-phosphocholine [periplasm] -> Pseudomonas aeruginosa O5 lipopolysaccharide||modified Lipid A|GlcNI-C2-C12:0-secondary-C12:0(2-OH)|GlcNI-C3-C10:0|GlcNII-C2prime-C12:0-secondary-C12:0(2-OH)|GlcNII-C3prime-C10:0-secondary-C16:0|no AraN [extracellular] + 2-Acyl-sn-glycero-3-phosphocholine hexadecanoyl [periplasm] | several | - | PA1343 | -
Lipid A GlcNII C3-prime palmitoyltransferase (PE, outer leaflet of ourter membrane) | phosphatidylethanolamine dihexadecanoyl [periplasm] + Pseudomonas aeruginosa O5 lipopolysaccharide||modified Lipid A|GlcNI-C2-C12:0-secondary-C12:0(2-OH)|GlcNI-C3-C10:0|GlcNII-C2prime-C12:0|GlcNII-C3prime-C10:0|GlcNI-C1-AraN GlcNII-C1prime-AraN [extracellular] -> 2-Acyl-sn-glycero-3-phosphoethanolamine (n-C16:0) [periplasm] + Pseudomonas aeruginosa O5 lipopolysaccharide||modified Lipid A|GlcNI-C2-C12:0-secondary-C12:0(2-OH)|GlcNI-C3-C10:0|GlcNII-C2prime-C12:0|GlcNII-C3prime-C10:0-secondary-C16:0|GlcNI-C1-AraN GlcNII-C1prime-AraN [extracellular] | several | - | PA1343 | -
Lipid A GlcNI C3 C10:0(3-OH) hydrolysis | H2O [periplasm] + Pseudomonas aeruginosa O5 lipopolysaccharide||modified Lipid A|GlcNI-C2-C12:0-secondary-C12:0(2-OH)|GlcNI-C3-C10:0|GlcNII-C2prime-C12:0|GlcNII-C3prime-C10:0-secondary-C16:0|GlcNI-C1-AraN GlcNII-C1prime-AraN [extracellular] -> H+ [periplasm] + Pseudomonas aeruginosa O5 lipopolysaccharide||modified Lipid A|GlcNI-C2-C12:0-secondary-C12:0(2-OH)|GlcNI-C3|GlcNII-C2prime-C12:0|GlcNII-C3prime-C10:0-secondary-C16:0|GlcNI-C1-AraN GlcNII-C1prime-AraN [extracellular] + (R)-3-hydroxydecanoate [periplasm] | several | - | pagL | -
Lipid A GlcNII C3-prime palmitoyltransferase (PG, outer leaflet of ourter membrane) | Phosphatidylglycerol dihexadecanoyl [periplasm] + Pseudomonas aeruginosa O5 lipopolysaccharide||modified Lipid A|GlcNI-C2-C12:0-secondary-C12:0(2-OH)|GlcNI-C3-C10:0|GlcNII-C2prime-C12:0|GlcNII-C3prime-C10:0|GlcNI-C1-AraN GlcNII-C1prime-AraN [extracellular] -> 2-Acyl-sn-glycero-3-phosphoglycerol hexadecanoyl [periplasm] + Pseudomonas aeruginosa O5 lipopolysaccharide||modified Lipid A|GlcNI-C2-C12:0-secondary-C12:0(2-OH)|GlcNI-C3-C10:0|GlcNII-C2prime-C12:0|GlcNII-C3prime-C10:0-secondary-C16:0|GlcNI-C1-AraN GlcNII-C1prime-AraN [extracellular] | several | - | PA1343 | -
Lipid A GlcNII C3-prime palmitoyltransferase (PC, outer leaflet of ourter membrane) | Pseudomonas aeruginosa O5 lipopolysaccharide||modified Lipid A|GlcNI-C2-C12:0-secondary-C12:0(2-OH)|GlcNI-C3-C10:0|GlcNII-C2prime-C12:0|GlcNII-C3prime-C10:0|GlcNI-C1-AraN GlcNII-C1prime-AraN [extracellular] + 1,2-Dihexadecanoyl-sn-glycero-3-phosphocholine [periplasm] -> Pseudomonas aeruginosa O5 lipopolysaccharide||modified Lipid A|GlcNI-C2-C12:0-secondary-C12:0(2-OH)|GlcNI-C3-C10:0|GlcNII-C2prime-C12:0|GlcNII-C3prime-C10:0-secondary-C16:0|GlcNI-C1-AraN GlcNII-C1prime-AraN [extracellular] + 2-Acyl-sn-glycero-3-phosphocholine hexadecanoyl [periplasm] | several | - | PA1343 | -
Lipid A GlcNII C3-prime palmitoyltransferase (PE, outer leaflet of ourter membrane) | phosphatidylethanolamine dihexadecanoyl [periplasm] + Pseudomonas aeruginosa O5 lipopolysaccharide||modified Lipid A|GlcNI-C2-C12:0-secondary-C12:0(2-OH)|GlcNI-C3-C10:0|GlcNII-C2prime-C12:0-secondary-C12:0|GlcNII-C3prime-C10:0|no AraN [extracellular] -> 2-Acyl-sn-glycero-3-phosphoethanolamine (n-C16:0) [periplasm] + Pseudomonas aeruginosa O5 lipopolysaccharide||modified Lipid A|GlcNI-C2-C12:0-secondary-C12:0(2-OH)|GlcNI-C3-C10:0|GlcNII-C2prime-C12:0-secondary-C12:0|GlcNII-C3prime-C10:0-secondary-C16:0|no AraN [extracellular] | several | - | PA1343 | -
Lipid A GlcNI C3 C10:0(3-OH) hydrolysis | H2O [periplasm] + Pseudomonas aeruginosa O5 lipopolysaccharide||modified Lipid A|GlcNI-C2-C12:0-secondary-C12:0(2-OH)|GlcNI-C3-C10:0|GlcNII-C2prime-C12:0-secondary-C12:0|GlcNII-C3prime-C10:0-secondary-C16:0|no AraN [extracellular] -> H+ [periplasm] + Pseudomonas aeruginosa O5 lipopolysaccharide||modified Lipid A|GlcNI-C2-C12:0-secondary-C12:0(2-OH)|GlcNI-C3|GlcNII-C2prime-C12:0-secondary-C12:0|GlcNII-C3prime-C10:0-secondary-C16:0|no AraN [extracellular] + (R)-3-hydroxydecanoate [periplasm] | several | - | pagL | -
Lipid A GlcNII C3-prime palmitoyltransferase (PG, outer leaflet of ourter membrane) | Phosphatidylglycerol dihexadecanoyl [periplasm] + Pseudomonas aeruginosa O5 lipopolysaccharide||modified Lipid A|GlcNI-C2-C12:0-secondary-C12:0(2-OH)|GlcNI-C3-C10:0|GlcNII-C2prime-C12:0-secondary-C12:0|GlcNII-C3prime-C10:0|no AraN [extracellular] -> 2-Acyl-sn-glycero-3-phosphoglycerol hexadecanoyl [periplasm] + Pseudomonas aeruginosa O5 lipopolysaccharide||modified Lipid A|GlcNI-C2-C12:0-secondary-C12:0(2-OH)|GlcNI-C3-C10:0|GlcNII-C2prime-C12:0-secondary-C12:0|GlcNII-C3prime-C10:0-secondary-C16:0|no AraN [extracellular] | several | - | PA1343 | -
Lipid A GlcNII C3-prime palmitoyltransferase (PC, outer leaflet of ourter membrane) | Pseudomonas aeruginosa O5 lipopolysaccharide||modified Lipid A|GlcNI-C2-C12:0-secondary-C12:0(2-OH)|GlcNI-C3-C10:0|GlcNII-C2prime-C12:0-secondary-C12:0|GlcNII-C3prime-C10:0|no AraN [extracellular] + 1,2-Dihexadecanoyl-sn-glycero-3-phosphocholine [periplasm] -> Pseudomonas aeruginosa O5 lipopolysaccharide||modified Lipid A|GlcNI-C2-C12:0-secondary-C12:0(2-OH)|GlcNI-C3-C10:0|GlcNII-C2prime-C12:0-secondary-C12:0|GlcNII-C3prime-C10:0-secondary-C16:0|no AraN [extracellular] + 2-Acyl-sn-glycero-3-phosphocholine hexadecanoyl [periplasm] | several | - | PA1343 | -
Lipid A GlcNII C3-prime palmitoyltransferase (PE, outer leaflet of ourter membrane) | phosphatidylethanolamine dihexadecanoyl [periplasm] + Pseudomonas aeruginosa O5 lipopolysaccharide||modified Lipid A|GlcNI-C2-C12:0-secondary-C12:0(2-OH)|GlcNI-C3-C10:0|GlcNII-C2prime-C12:0|GlcNII-C3prime-C10:0|GlcNII-C1prime-AraN [extracellular] -> 2-Acyl-sn-glycero-3-phosphoethanolamine (n-C16:0) [periplasm] + Pseudomonas aeruginosa O5 lipopolysaccharide||modified Lipid A|GlcNI-C2-C12:0-secondary-C12:0(2-OH)|GlcNI-C3-C10:0|GlcNII-C2prime-C12:0|GlcNII-C3prime-C10:0-secondary-C16:0|GlcNII-C1prime-AraN [extracellular] | several | - | PA1343 | -
Lipid A GlcNI C3 C10:0(3-OH) hydrolysis | H2O [periplasm] + Pseudomonas aeruginosa O5 lipopolysaccharide||modified Lipid A|GlcNI-C2-C12:0-secondary-C12:0(2-OH)|GlcNI-C3-C10:0|GlcNII-C2prime-C12:0|GlcNII-C3prime-C10:0-secondary-C16:0|GlcNII-C1prime-AraN [extracellular] -> H+ [periplasm] + Pseudomonas aeruginosa O5 lipopolysaccharide||modified Lipid A|GlcNI-C2-C12:0-secondary-C12:0(2-OH)|GlcNI-C3|GlcNII-C2prime-C12:0|GlcNII-C3prime-C10:0-secondary-C16:0|GlcNII-C1prime-AraN [extracellular] + (R)-3-hydroxydecanoate [periplasm] | several | - | pagL | -
Lipid A GlcNII C3-prime palmitoyltransferase (PG, outer leaflet of ourter membrane) | Phosphatidylglycerol dihexadecanoyl [periplasm] + Pseudomonas aeruginosa O5 lipopolysaccharide||modified Lipid A|GlcNI-C2-C12:0-secondary-C12:0(2-OH)|GlcNI-C3-C10:0|GlcNII-C2prime-C12:0|GlcNII-C3prime-C10:0|GlcNII-C1prime-AraN [extracellular] -> 2-Acyl-sn-glycero-3-phosphoglycerol hexadecanoyl [periplasm] + Pseudomonas aeruginosa O5 lipopolysaccharide||modified Lipid A|GlcNI-C2-C12:0-secondary-C12:0(2-OH)|GlcNI-C3-C10:0|GlcNII-C2prime-C12:0|GlcNII-C3prime-C10:0-secondary-C16:0|GlcNII-C1prime-AraN [extracellular] | several | - | PA1343 | -
Lipid A GlcNII C3-prime palmitoyltransferase (PC, outer leaflet of ourter membrane) | Pseudomonas aeruginosa O5 lipopolysaccharide||modified Lipid A|GlcNI-C2-C12:0-secondary-C12:0(2-OH)|GlcNI-C3-C10:0|GlcNII-C2prime-C12:0|GlcNII-C3prime-C10:0|GlcNII-C1prime-AraN [extracellular] + 1,2-Dihexadecanoyl-sn-glycero-3-phosphocholine [periplasm] -> Pseudomonas aeruginosa O5 lipopolysaccharide||modified Lipid A|GlcNI-C2-C12:0-secondary-C12:0(2-OH)|GlcNI-C3-C10:0|GlcNII-C2prime-C12:0|GlcNII-C3prime-C10:0-secondary-C16:0|GlcNII-C1prime-AraN [extracellular] + 2-Acyl-sn-glycero-3-phosphocholine hexadecanoyl [periplasm] | several | - | PA1343 | -
Lipid A GlcNII C3-prime palmitoyltransferase (PE, outer leaflet of ourter membrane) | phosphatidylethanolamine dihexadecanoyl [periplasm] + Pseudomonas aeruginosa O5 lipopolysaccharide||modified Lipid A|GlcNI-C2-C12:0|GlcNI-C3-C10:0|GlcNII-C2prime-C12:0-secondary-C12:0(2-OH)|GlcNII-C3prime-C10:0|GlcNII-C1prime-AraN [extracellular] -> 2-Acyl-sn-glycero-3-phosphoethanolamine (n-C16:0) [periplasm] + Pseudomonas aeruginosa O5 lipopolysaccharide||modified Lipid A|GlcNI-C2-C12:0|GlcNI-C3-C10:0|GlcNII-C2prime-C12:0-secondary-C12:0(2-OH)|GlcNII-C3prime-C10:0-secondary-C16:0|GlcNII-C1prime-AraN [extracellular] | several | - | PA1343 | -
Lipid A GlcNI C3 C10:0(3-OH) hydrolysis | H2O [periplasm] + Pseudomonas aeruginosa O5 lipopolysaccharide||modified Lipid A|GlcNI-C2-C12:0|GlcNI-C3-C10:0|GlcNII-C2prime-C12:0-secondary-C12:0(2-OH)|GlcNII-C3prime-C10:0-secondary-C16:0|GlcNII-C1prime-AraN [extracellular] -> H+ [periplasm] + Pseudomonas aeruginosa O5 lipopolysaccharide||modified Lipid A|GlcNI-C2-C12:0|GlcNI-C3|GlcNII-C2prime-C12:0-secondary-C12:0(2-OH)|GlcNII-C3prime-C10:0-secondary-C16:0|GlcNII-C1prime-AraN [extracellular] + (R)-3-hydroxydecanoate [periplasm] | several | - | pagL | -
Lipid A GlcNII C3-prime palmitoyltransferase (PG, outer leaflet of ourter membrane) | Phosphatidylglycerol dihexadecanoyl [periplasm] + Pseudomonas aeruginosa O5 lipopolysaccharide||modified Lipid A|GlcNI-C2-C12:0|GlcNI-C3-C10:0|GlcNII-C2prime-C12:0-secondary-C12:0(2-OH)|GlcNII-C3prime-C10:0|GlcNII-C1prime-AraN [extracellular] -> 2-Acyl-sn-glycero-3-phosphoglycerol hexadecanoyl [periplasm] + Pseudomonas aeruginosa O5 lipopolysaccharide||modified Lipid A|GlcNI-C2-C12:0|GlcNI-C3-C10:0|GlcNII-C2prime-C12:0-secondary-C12:0(2-OH)|GlcNII-C3prime-C10:0-secondary-C16:0|GlcNII-C1prime-AraN [extracellular] | several | - | PA1343 | -
Lipid A GlcNII C3-prime palmitoyltransferase (PC, outer leaflet of ourter membrane) | Pseudomonas aeruginosa O5 lipopolysaccharide||modified Lipid A|GlcNI-C2-C12:0|GlcNI-C3-C10:0|GlcNII-C2prime-C12:0-secondary-C12:0(2-OH)|GlcNII-C3prime-C10:0|GlcNII-C1prime-AraN [extracellular] + 1,2-Dihexadecanoyl-sn-glycero-3-phosphocholine [periplasm] -> Pseudomonas aeruginosa O5 lipopolysaccharide||modified Lipid A|GlcNI-C2-C12:0|GlcNI-C3-C10:0|GlcNII-C2prime-C12:0-secondary-C12:0(2-OH)|GlcNII-C3prime-C10:0-secondary-C16:0|GlcNII-C1prime-AraN [extracellular] + 2-Acyl-sn-glycero-3-phosphocholine hexadecanoyl [periplasm] | several | - | PA1343 | -
Lipid A GlcNII C3-prime palmitoyltransferase (PE, outer leaflet of ourter membrane) | phosphatidylethanolamine dihexadecanoyl [periplasm] + Pseudomonas aeruginosa O5 lipopolysaccharide||modified Lipid A|GlcNI-C2-C12:0|GlcNI-C3-C10:0|GlcNII-C2prime-C12:0-secondary-C12:0|GlcNII-C3prime-C10:0|GlcNI-C1-AraN [extracellular] -> 2-Acyl-sn-glycero-3-phosphoethanolamine (n-C16:0) [periplasm] + Pseudomonas aeruginosa O5 lipopolysaccharide||modified Lipid A|GlcNI-C2-C12:0|GlcNI-C3-C10:0|GlcNII-C2prime-C12:0-secondary-C12:0|GlcNII-C3prime-C10:0-secondary-C16:0|GlcNI-C1-AraN [extracellular] | several | - | PA1343 | -
Lipid A GlcNI C3 C10:0(3-OH) hydrolysis | H2O [periplasm] + Pseudomonas aeruginosa O5 lipopolysaccharide||modified Lipid A|GlcNI-C2-C12:0|GlcNI-C3-C10:0|GlcNII-C2prime-C12:0-secondary-C12:0|GlcNII-C3prime-C10:0-secondary-C16:0|GlcNI-C1-AraN [extracellular] -> H+ [periplasm] + Pseudomonas aeruginosa O5 lipopolysaccharide||modified Lipid A|GlcNI-C2-C12:0|GlcNI-C3|GlcNII-C2prime-C12:0-secondary-C12:0|GlcNII-C3prime-C10:0-secondary-C16:0|GlcNI-C1-AraN [extracellular] + (R)-3-hydroxydecanoate [periplasm] | several | - | pagL | -
Lipid A GlcNII C3-prime palmitoyltransferase (PG, outer leaflet of ourter membrane) | Phosphatidylglycerol dihexadecanoyl [periplasm] + Pseudomonas aeruginosa O5 lipopolysaccharide||modified Lipid A|GlcNI-C2-C12:0|GlcNI-C3-C10:0|GlcNII-C2prime-C12:0-secondary-C12:0|GlcNII-C3prime-C10:0|GlcNI-C1-AraN [extracellular] -> 2-Acyl-sn-glycero-3-phosphoglycerol hexadecanoyl [periplasm] + Pseudomonas aeruginosa O5 lipopolysaccharide||modified Lipid A|GlcNI-C2-C12:0|GlcNI-C3-C10:0|GlcNII-C2prime-C12:0-secondary-C12:0|GlcNII-C3prime-C10:0-secondary-C16:0|GlcNI-C1-AraN [extracellular] | several | - | PA1343 | -
Lipid A GlcNII C3-prime palmitoyltransferase (PC, outer leaflet of ourter membrane) | Pseudomonas aeruginosa O5 lipopolysaccharide||modified Lipid A|GlcNI-C2-C12:0|GlcNI-C3-C10:0|GlcNII-C2prime-C12:0-secondary-C12:0|GlcNII-C3prime-C10:0|GlcNI-C1-AraN [extracellular] + 1,2-Dihexadecanoyl-sn-glycero-3-phosphocholine [periplasm] -> Pseudomonas aeruginosa O5 lipopolysaccharide||modified Lipid A|GlcNI-C2-C12:0|GlcNI-C3-C10:0|GlcNII-C2prime-C12:0-secondary-C12:0|GlcNII-C3prime-C10:0-secondary-C16:0|GlcNI-C1-AraN [extracellular] + 2-Acyl-sn-glycero-3-phosphocholine hexadecanoyl [periplasm] | several | - | PA1343 | -
Lipid A GlcNII C3-prime palmitoyltransferase (PE, outer leaflet of ourter membrane) | phosphatidylethanolamine dihexadecanoyl [periplasm] + Pseudomonas aeruginosa O5 lipopolysaccharide||modified Lipid A|GlcNI-C2-C12:0-secondary-C12:0(2-OH)|GlcNI-C3-C10:0|GlcNII-C2prime-C12:0-secondary-C12:0(2-OH)|GlcNII-C3prime-C10:0|GlcNI-C1-AraN [extracellular] -> 2-Acyl-sn-glycero-3-phosphoethanolamine (n-C16:0) [periplasm] + Pseudomonas aeruginosa O5 lipopolysaccharide||modified Lipid A|GlcNI-C2-C12:0-secondary-C12:0(2-OH)|GlcNI-C3-C10:0|GlcNII-C2prime-C12:0-secondary-C12:0(2-OH)|GlcNII-C3prime-C10:0-secondary-C16:0|GlcNI-C1-AraN [extracellular] | several | - | PA1343 | -
Lipid A GlcNI C3 C10:0(3-OH) hydrolysis | H2O [periplasm] + Pseudomonas aeruginosa O5 lipopolysaccharide||modified Lipid A|GlcNI-C2-C12:0-secondary-C12:0(2-OH)|GlcNI-C3-C10:0|GlcNII-C2prime-C12:0-secondary-C12:0(2-OH)|GlcNII-C3prime-C10:0-secondary-C16:0|GlcNI-C1-AraN [extracellular] -> H+ [periplasm] + Pseudomonas aeruginosa O5 lipopolysaccharide||modified Lipid A|GlcNI-C2-C12:0-secondary-C12:0(2-OH)|GlcNI-C3|GlcNII-C2prime-C12:0-secondary-C12:0(2-OH)|GlcNII-C3prime-C10:0-secondary-C16:0|GlcNI-C1-AraN [extracellular] + (R)-3-hydroxydecanoate [periplasm] | several | - | pagL | -
Lipid A GlcNII C3-prime palmitoyltransferase (PG, outer leaflet of ourter membrane) | Phosphatidylglycerol dihexadecanoyl [periplasm] + Pseudomonas aeruginosa O5 lipopolysaccharide||modified Lipid A|GlcNI-C2-C12:0-secondary-C12:0(2-OH)|GlcNI-C3-C10:0|GlcNII-C2prime-C12:0-secondary-C12:0(2-OH)|GlcNII-C3prime-C10:0|GlcNI-C1-AraN [extracellular] -> 2-Acyl-sn-glycero-3-phosphoglycerol hexadecanoyl [periplasm] + Pseudomonas aeruginosa O5 lipopolysaccharide||modified Lipid A|GlcNI-C2-C12:0-secondary-C12:0(2-OH)|GlcNI-C3-C10:0|GlcNII-C2prime-C12:0-secondary-C12:0(2-OH)|GlcNII-C3prime-C10:0-secondary-C16:0|GlcNI-C1-AraN [extracellular] | several | - | PA1343 | -
Lipid A GlcNII C3-prime palmitoyltransferase (PC, outer leaflet of ourter membrane) | Pseudomonas aeruginosa O5 lipopolysaccharide||modified Lipid A|GlcNI-C2-C12:0-secondary-C12:0(2-OH)|GlcNI-C3-C10:0|GlcNII-C2prime-C12:0-secondary-C12:0(2-OH)|GlcNII-C3prime-C10:0|GlcNI-C1-AraN [extracellular] + 1,2-Dihexadecanoyl-sn-glycero-3-phosphocholine [periplasm] -> Pseudomonas aeruginosa O5 lipopolysaccharide||modified Lipid A|GlcNI-C2-C12:0-secondary-C12:0(2-OH)|GlcNI-C3-C10:0|GlcNII-C2prime-C12:0-secondary-C12:0(2-OH)|GlcNII-C3prime-C10:0-secondary-C16:0|GlcNI-C1-AraN [extracellular] + 2-Acyl-sn-glycero-3-phosphocholine hexadecanoyl [periplasm] | several | - | PA1343 | -
Lipid A GlcNII C3-prime palmitoyltransferase (PE, outer leaflet of ourter membrane) | phosphatidylethanolamine dihexadecanoyl [periplasm] + Pseudomonas aeruginosa O5 lipopolysaccharide||modified Lipid A|GlcNI-C2-C12:0-secondary-C12:0|GlcNI-C3-C10:0|GlcNII-C2prime-C12:0-secondary-C12:0(2-OH)|GlcNII-C3prime-C10:0|no AraN [extracellular] -> 2-Acyl-sn-glycero-3-phosphoethanolamine (n-C16:0) [periplasm] + Pseudomonas aeruginosa O5 lipopolysaccharide||modified Lipid A|GlcNI-C2-C12:0-secondary-C12:0|GlcNI-C3-C10:0|GlcNII-C2prime-C12:0-secondary-C12:0(2-OH)|GlcNII-C3prime-C10:0-secondary-C16:0|no AraN [extracellular] | several | - | PA1343 | -

Subsystem: Lipopolysaccharide biosynthesis